One subsystem of S1SBMLmodel (Benjamin-Reyes-S/MitoCore-curation-workflow), a genome-scale metabolic model of Homo sapiens: 11 reactions and 7 genes.

- Biomass [cytosol] -> Biomass [external]. Biomass MitoCore Biomass Sink, no gene assigned.
- Oxygen [external] -> Oxygen [cytosol]. O2t o2 transport (diffusion), no gene assigned. MetaNetX MNXR102090.
- CO2 [external] <-> CO2 [cytosol]. CO2t CO2 transporter via diffusion, no gene assigned. MetaNetX MNXR96810.
- HCO3- [external] <-> HCO3- [cytosol]. HCO3t MitoCore Bicarbonate diffusion, no gene assigned.
- D-Glucose [external] <-> D-Glucose [cytosol]. GLCt1r glucose transport, no gene assigned.
- Hexadecanoic acid [cytosol] -> Hexadecanoic acid [external]. HDCAtr fatty acid transport via diffusion, no gene assigned.
- Hexadecanoic acid [mitochondrion] -> Hexadecanoic acid [external]. HDCAtm MitoCore fatty acid accumulation - mitochondria, no gene assigned.
- H [external] + (R)-3-Hydroxybutanoate [external] -> H [cytosol] + (R)-3-Hydroxybutanoate [cytosol]. BHBt (R)-3-Hydroxybutanoate transport via H+ symport, encoded by SLC16A8 or SLC16A6 or SLC16A7 or SLC16A3 or SLC16A1 or SLC16A4 or SLC16A5. MetaNetX MNXR96249. Closed in the default model.
- H [external] + Acetoacetate [external] -> H [cytosol] + Acetoacetate [cytosol]. ACACt2 acetoacetate transport via proton symport, encoded by SLC16A8 or SLC16A6 or SLC16A7 or SLC16A3 or SLC16A1 or SLC16A4 or SLC16A5. MetaNetX MNXR95207. Closed in the default model.
- H [external] + (S)-Lactate [external] -> H [cytosol] + (S)-Lactate [cytosol]. L LACt2r L-lactate reversible transport via proton symport, encoded by SLC16A1. MetaNetX MNXR101277. Closed in the default model.
- H [cytosol] + (S)-Lactate [cytosol] -> H [external] + (S)-Lactate [external]. L LACt2r L-lactate reversible transport via proton symport, encoded by SLC16A1. MetaNetX MNXR101277.

Subsystem: Boundary conditions - core